One subsystem of Mus musculus (cnapy-org/metabolic-pathway-maps), a genome-scale metabolic model of Mus musculus: 14 reactions and 3 genes.

reaction | equation | compartment | EC | gene rule | PMID
Previtamin D3 formation | 7dhchsterol c ⇌ Pd3 c | cytosol | - | - | -
Lumisterol 3 formation | Pd3 c ⇌ Lum3 c | cytosol | - | - | -
Tachysterol 3 formation | Pd3 c ⇌ Ts3 c | cytosol | - | - | -
Vitamin D3 formation | Pd3 c ⇌ Vitd3 c | cytosol | - | - | -
Vitamin D-25-hydroxylase (D2) | H+ + NADPH + O2 + Vitd2 c → 25hvitd2 c + H2O + NADP+ | mitochondria | - | Cyp27a1 | -
24,25VITD2Hm | 25hvitd2 c + H+ + NADPH + O2 → 2425dhvitd2 c + H2O + NADP+ | mitochondria | - | Cyp24a1 | -
1a,24,25VITD2Hm | 2425dhvitd2 c + H+ + NADPH + O2 → 1a2425thvitd2 m + H2O + NADP+ | mitochondria | - | - | -
1-alpha-Vitamin D-25-hydroxylase (D2) | 25hvitd2 c + H+ + NADPH + O2 → 1a25dhvitd2 m + H2O + NADP+ | mitochondria | - | Cyp27b1 | -
1a,25VITD2Hm | 1a25dhvitd2 m + H+ + NADPH + O2 → 1a2425thvitd2 m + H2O + NADP+ | mitochondria | - | - | -
Vitamin D-25-hydroxylase (D3) | H+ + NADPH + O2 + Vitd3 c → 25hvitd3 c + H2O + NADP+ | mitochondria | 1.14.13.159 | Cyp27a1 | -
24,25VITD3Hm | 25hvitd3 c + H+ + NADPH + O2 → 2425dhvitd3 c + H2O + NADP+ | mitochondria | 1.14.13.126 | Cyp24a1 | -
1a,24,25VITD3Hm | 2425dhvitd3 c + H+ + NADPH + O2 → 1a2425thvitd3 m + H2O + NADP+ | mitochondria | - | - | -
1-alpha-Vitamin D-25-hydroxylase (D3) | 25hvitd3 c + H+ + NADPH + O2 → 1a25dhvitd3 m + H2O + NADP+ | mitochondria | - | Cyp27b1 | -
1a,25VITD3Hm | 1a25dhvitd3 m + H+ + NADPH + O2 → 1a2425thvitd3 m + H2O + NADP+ | mitochondria | - | - | -

Subsystem: Vitamin D